Styrene degradation - Arthrobacter sp. PGP41
KEGG pathway arth00643
Organism: Arthrobacter sp. PGP41 (Prokaryotes > Bacteria > Actinomycetota > Arthrobacter)
The steps and any description are KEGG's general ones. This genome's genes are matched to them by orthology.
Class: Metabolism > Xenobiotics biodegradation and metabolism

Reactions:
* Acrylamide => Acrylic acid. Acrylic acid + Ammonia <=> Acrylamide + H2O (R05551, EC 3.5.1.4). Catalysed by amidase: C3B78_00385, C3B78_01080.
* 3-Vinylcatechol => 2-Hydroxy-6-oxoocta-2,4,7-trienoate. 3-Vinylcatechol + Oxygen <=> 2-Hydroxy-6-oxoocta-2,4,7-trienoate (R05404, EC 1.13.11.2). Catalysed by catechol 2,3-dioxygenase: C3B78_00180; catechol 2,3-dioxygenase: C3B78_12015.
* 2-Phenylacetamide => Phenylacetic acid. 2-Phenylacetamide + H2O <=> Phenylacetic acid + Ammonia (R02540, EC 3.5.1.4). Catalysed by amidase: C3B78_00385, C3B78_01080.
